Pathway: Amino sugar and nucleotide sugar metabolism - Sporosarcina sp. FA9
KEGG pathway spoq00520
Organism: Sporosarcina sp. FA9 (Prokaryotes > Bacteria > Bacilli > Sporosarcina)
The steps and any description are KEGG's general ones. This genome's genes are matched to them by orthology.
Only part of this genome's gene assignments is listed here.
Class: Metabolism > Glycan biosynthesis and metabolism

Reactions:
* alpha-D-Glucosamine 1-phosphate => N-Acetyl-alpha-D-glucosamine 1-phosphate. Acetyl-CoA + alpha-D-Glucosamine 1-phosphate <=> CoA + N-Acetyl-alpha-D-glucosamine 1-phosphate (R05332, EC 2.3.1.157). Catalysed by bifunctional UDP-N-acetylglucosamine pyrophosphorylase / glucosamine-1-phosphate N-acetyltransferase: glmU (ACP8HH_18865).
* N-Acetyl-alpha-D-glucosamine 1-phosphate => UDP-N-acetyl-alpha-D-glucosamine. UTP + N-Acetyl-alpha-D-glucosamine 1-phosphate <=> Diphosphate + UDP-N-acetyl-alpha-D-glucosamine (R00416, EC 2.7.7.23). Catalysed by bifunctional UDP-N-acetylglucosamine pyrophosphorylase / glucosamine-1-phosphate N-acetyltransferase: glmU.
